Xenobiotics metabolism in Streptococcus agalactiae GB00003
Subsystem of AGORA2 Streptococcus agalactiae GB00003, a genome-scale metabolic model of Streptococcus agalactiae GB00003, version 2.01. It holds 29 reactions and 22 genes.

- Aldophosphamide + H+ + NADH ⇌ Alcophosphamide + NAD+ in the cytosol. alcophosphamide:NAD+ oxidoreductase, encoded by SAG0301_RS119865 or QOR44_RS07990 [WP_001200719.1] or SAG0301_RS119870.
- H2O + NAD+ + o-Formylbenzoic acid ⇌ 2 H+ + NADH + Phthalate in the cytosol. 2-carboxybenzaldehyde dehydrogenase, encoded by SAG0301_RS112525 or WP_000542450.1.
- cis-3-Chloro-2-propene-1-ol + NAD+ ⇌ cis-3-Chloroallyl aldehyde + H+ + NADH in the cytosol. cis-3-Chloro-2-propene-1-ol:NAD+ oxidoreductase, encoded by QOR44_RS07990 [WP_001200719.1] or SAG0301_RS119870 or SAG0301_RS119865.
- Cyclopropylmelamine + H2O + H+ ⇌ N-Cyclopropylammeline + Ammonium in the cytosol. Cyromazine hydrolase, encoded by SAG0301_RS115015.
- N-Cyclopropylammeline + H2O + H+ ⇌ N-Cyclopropylammelide + Ammonium in the cytosol. N-Cyclopropylammeline Hydrolase, encoded by SAG0301_RS115015.
- N-Cyclopropylammelide + H2O + H+ ⇌ Cyanuric acid + Cyclopropylamine in the cytosol. N-Cyclopropylammelide Hydrolase, encoded by SAG0301_RS115015.
- Dichloromethane + H2O ⇌ 2 Hydrochloric Acid + formaldehyde in the cytosol. Dichloromethane chloride-lyase (chloride-hydrolysing), encoded by SAG0301_RS112725 or WP_000149079.1.
- formaldehyde + Mycothiol + NAD+ ⇌ H+ + NADH + S-Formylmycothiol in the cytosol. formaldehyde:NAD+ oxidoreductase (mycothiol-formylating), encoded by WP_000542450.1 or SAG0301_RS112525.
- 5,6-Dihydro-5-fluorouracil + H2O ⇌ alpha-Fluoro-beta-ureidopropionic acid + H+ in the cytosol. 5,6-dihydro-5-fluorouracil amidohydrolase, encoded by SAG0301_RS113825.
- 5-Deoxy-5-fluorocytidine + H2O + H+ ⇌ 5-Deoxy-5-fluorouridine + Ammonium in the cytosol. 5-deoxy-5-fluorocytidine aminohydrolase, encoded by SAG0301_RS111810.
- N-Formimino-L-aspartate ⇌ H2O + Imidazolone acetate in the cytosol. N-Formimino-L-aspartate hydroxylase, encoded by SAG0301_RS114605.
- 5-Fluorouracil + H+ + 5-Phospho-alpha-D-ribose 1-diphosphate ⇌ 5-Fluorouridine monophosphate + Diphosphate in the cytosol. 5-fluorouridine monophosphate:diphosphate phospho-alpha-D-ribosyl-transferase, encoded by SAG0301_RS119730 or WP_000220672.1.
- epsilon-Caprolactam + H2O ⇌ 6-Aminohexanoate in the cytosol. 2-Hydroxy-cyclohexan-1-one amidohydrolase, encoded by SAG0301_RS114605.
- Chloral Hydrate + H+ + NADH → Trichloroethanol + H2O + NAD+ in the cytosol. Trichloroethanol:NAD+ Oxidoreductase (EC 1.1.1.1), encoded by SAG0301_RS119865 or QOR44_RS07990 [WP_001200719.1] or SAG0301_RS119870.
- 2-Hydroxy-4-hydroxymethyl-benzaldehyde + H2O + NAD+ ⇌ 4-Hydroxymethylsalicylate + 2 H+ + NADH in the cytosol. 4-Hydroxymethylsalicylaldehyde: NAD+ Oxidoreductase, encoded by WP_000542450.1 or SAG0301_RS112525.
- 1-Hydroxy-2-naphthaldehyde + H2O + NAD+ ⇌ 1-Hydroxy-2-naphthoate + 2 H+ + NADH in the cytosol. 1-Hydroxy-2-naphthaldehyde: NAD+ Oxidoreductase, encoded by SAG0301_RS112525 or WP_000542450.1.
- 4-Hydroxy-5-phenyltetrahydro-1,3-oxazin-2-one + NAD+ ⇌ 5-Phenyl-1,3-oxazinane-2,4-dione + H+ + NADH in the cytosol. 4-hydroxy-5-phenyltetrahydro-1,3-oxazin-2-one:NAD+ oxidoreductase, encoded by QOR44_RS07990 [WP_001200719.1] or SAG0301_RS119870 or SAG0301_RS119865.
- ATP + Deoxy-5-methylcytidylate ⇌ 5-Methyldeoxycytidine diphosphate + ADP in the cytosol. ATP:5-methyldeoxycytidine-5-phosphate phosphotransferase, encoded by pyrH [WP_000433491.1].
- H2O + 2-Hydroxy-3-methylbenzaldehyde + NAD+ ⇌ 3-Methylsalicylate + 2 H+ + NADH in the cytosol. 3-Methylsalicylaldehyde: NAD+ Oxidoreductase, encoded by WP_000542450.1 or SAG0301_RS112525.
- 1-Naphthaldehyde + H2O + NAD+ ⇌ alpha-Naphthoic acid + 2 H+ + NADH in the cytosol. 1-Naphthaldehyde: NAD+ Oxidoreductase, encoded by WP_000542450.1 or SAG0301_RS112525.
- 2-Naphthaldehyde + H2O + NAD+ ⇌ beta-Naphthoic acid + 2 H+ + NADH in the cytosol. 2-Naphthaldehyde: NAD+ Oxidoreductase, encoded by SAG0301_RS112525 or WP_000542450.1.
- H2O + Penicillin ⇌ H+ + Penicilloic acid in the cytosol. Penicillin hydrolase, encoded by SAG0301_RS113825.
- H2O + Penicillin G → Benzylpenicilloic acid + H+ in the cytosol. Penicillin G Hydrolase, encoded by SAG0301_RS113825.
- 2-Phenyl-1,3-propanediol monocarbamate + NAD+ ⇌ 3-Carbamoyl-2-phenylpropionaldehyde + H+ + NADH in the cytosol. 2-phenyl-1,3-propanediol monocarbamate:NAD+ oxidoreductase, encoded by SAG0301_RS119865 or SAG0301_RS119870 or QOR44_RS07990 [WP_001200719.1].
- ATP + Streptomycin ⇌ ADP + Streptomycin 6-phosphate in the cytosol. ATP:streptomycin 6-phosphotransferase, encoded by SAG0301_RS115675 or WP_000909523.1.
- H2O + Triacetate lactone ⇌ Triacetate in the cytosol. Triacetolactone lactonohydrolase, encoded by SAG0301_RS119805.
- NAD+ + trans-3-Chloro-2-propene-1-ol ⇌ H+ + NADH + trans-3-Chloroallyl aldehyde in the cytosol. trans-3-Chloro-2-propene-1-ol:NAD+ oxidoreductase, encoded by SAG0301_RS119870 or QOR44_RS07990 [WP_001200719.1] or SAG0301_RS119865.
- 6-Thioinosine 5-monophosphate + H2O + NAD+ ⇌ 6-Thioxanthine 5-monophosphate + H+ + NADH in the cytosol. 6-thioinosine 5-monophosphate:NAD+ oxidoreductase, encoded by guaB [WP_000073440.1].
- ATP + Viomycin ⇌ ADP + H+ + O-Phosphoviomycin in the cytosol. ATP:viomycin O-phosphotransferase, encoded by WP_000744293.1 or WP_000177414.1 or WP_000833762.1 or SAG0301_RS118505.